preQ0 biosynthesis in Roseicyclus elongatus
Subsystem of Roseibacterium-elongatum (paromita98/RECONSTRUCTION-OF-GENOME-SCALE-METABOLIC-MODEL), a genome-scale metabolic model of Roseicyclus elongatus. It holds 5 reactions and 1 gene.

- H2O + GTP → 2 H+ + Formate + 7,8-Dihydroneopterin 3'-triphosphate in the cytosol. GTP 7,8-8,9-dihydrolase (EC 3.5.4.16), encoded by NZ_CP004372_1_3192279_3191326.
- H2O + Formamidopyrimidine nucleoside triphosphate ⇌ H+ + Formate + 2,5-Diaminopyrimidine nucleoside triphosphate in the cytosol. formamidopyrimidine nucleoside triphosphate amidohydrolase (EC 3.5.4.16), encoded by NZ_CP004372_1_3192279_3191326.
- 2,5-Diaminopyrimidine nucleoside triphosphate ⇌ 2,5-Diamino-6-(5'-triphosphoryl-3',4'-trihydroxy-2'-oxopentyl)- amino-4-oxopyrimidine in the cytosol. 2,5-Diaminopyrimidine nucleoside triphosphate mutase (EC 3.5.4.16), encoded by NZ_CP004372_1_3192279_3191326.
- 2,5-Diamino-6-(5'-triphosphoryl-3',4'-trihydroxy-2'-oxopentyl)- amino-4-oxopyrimidine → H2O + 7,8-Dihydroneopterin 3'-triphosphate in the cytosol. 2-Amino-4-hydroxy-6-(erythro-1,2,3-trihydroxypropyl) dihydropteridine triphosphate hydrolase (EC 3.5.4.16), encoded by NZ_CP004372_1_3192279_3191326.
- H2O + GTP → H+ + Formamidopyrimidine nucleoside triphosphate in the cytosol. GTP 8,9-hydrolase (EC 3.5.4.16), encoded by NZ_CP004372_1_3192279_3191326.